SRR9221938.asm1 (Gibbons-Lab/2021_microbiome_course_data): Other Amino Acid Metabolism
Organism: an organism or community that the file does not name
3 reactions and 4 genes.
The model file names no subsystems; reactions are grouped by the subsystem or pathway that their identifiers have in BiGG, VMH, KEGG or MetaCyc, so a group may be only a fragment of its pathway.

1. 4 acetamidobutyrate deacetylase, EC 3.5.1.63
   4 Acetamidobutanoate + H2O -> 4-Aminobutanoate + Acetate  (cytosol)

2. Choline dehydrogenase, EC 1.1.1.1
   Choline + NAD+ -> Betaine aldehyde + H+ + NADH  (cytosol)
   Genes: k141_139_57 or k141_147_19 or k141_197_70

3. D amino acid oxidase, EC 1.4.3.19, 1.4.3.3
   D-Alanine + H2O + O2 -> Hydrogen peroxide + Ammonium + Pyruvate  (cytosol)
   Genes: k141_204_72